A KEGG organism pathway
Organism: Burkholderia cepacia ATCC 25416 (Prokaryotes > Bacteria > Betaproteobacteria > Burkholderia)
Genes are placed on KEGG's reference pathway by orthology. The organism may not use every step.

Reactions
O-1-Alk-1-enyl-2-acyl-sn-glycero-3-phosphoethanolamine => 1-Alkenyl-2-acylglycerol. O-1-Alk-1-enyl-2-acyl-sn-glycero-3-phosphoethanolamine + H2O <=> 1-Alkenyl-2-acylglycerol + Ethanolamine phosphate (R07381, EC 3.1.4.3). Catalysed by phospholipase C: APZ15_02685.
Acylglycerone phosphate => O-Alkylglycerone phosphate. Acylglycerone phosphate + Long-chain alcohol <=> O-Alkylglycerone phosphate + Long-chain acid anion (R04311, EC 2.5.1.26). Catalysed by alkyldihydroxyacetonephosphate synthase: APZ15_19190.

Name of this pathway: Ether lipid metabolism - Burkholderia cepacia ATCC 25416
KEGG pathway bcep00565
Class: Metabolism > Lipid metabolism
